AGORA2 Escherichia coli MP021566 1: Vitamin B6 metabolism
Organism: Escherichia coli MP021566 1
14 reactions and 21 genes.

1. Erythrose 4-phosphate dehydrogenase (E4PD), EC 1.2.1.72
   D-Erythrose 4-phosphate + H2O + NAD+ ⇌ 4-Phospho-D-erythronate + 2 H+ + NADH  (cytosol)
   Genes: 1116138.3.1949.peg

2. Erythronate 4-phosphate (4per) dehydrogenase (PERD), EC 1.1.1.290
   4-Phospho-D-erythronate + NAD+ ⇌ H+ + NADH + 2-Oxo-3-hydroxy-4-phosphobutanoate  (cytosol)
   Genes: 1116138.3.1562_4.peg or 1116138.3.1563_4.peg or 1116138.3.3139_3.peg or 1116138.3.3772_4.peg

3. O-Phospho-4-hydroxy-L-threonine:2-oxoglutarate aminotransferase (OHPBAT), EC 2.6.1.52
   L-glutamate + 2-Oxo-3-hydroxy-4-phosphobutanoate ⇌ 2-Oxoglutarate + O-Phospho-4-hydroxy-L-threonine  (cytosol)
   Genes: 1116138.3.1435.peg

4. 4-Hydroxy-L-threonine synthase (4HTHRS), EC 4.2.3.1
   H2O + O-Phospho-4-hydroxy-L-threonine → 4-Hydroxy-L-threonine + phosphate  (cytosol)
   Genes: ECMP0215661_RS20720 or WP_000781055.1

5. NAD-dependent threonine 4-phosphate dehydrogenase (PHTHRDH), EC 1.1.1.262
   NAD+ + O-Phospho-4-hydroxy-L-threonine ⇌ 2-Amino-3-oxo-4-phosphonooxybutyrate + H+ + NADH  (cytosol)
   Genes: 1116138.3.486_6.peg

6. 4-hydroxythreonine-4-phosphate dehydrogenase (AMOPBHL), EC 1.1.1.262
   2-Amino-3-oxo-4-phosphonooxybutyrate + H+ → 3-Amino-2-oxopropyl phosphate + CO2  (cytosol)
   Genes: WP_000241259.1 or ECMP0215661_RS20480

7. pyridoxine 5-phosphate synthase (PDX5PSYN), EC 2.6.99.2
   3-Amino-2-oxopropyl phosphate + 1-deoxy-D-xylulose 5-phosphate → 2 H2O + H+ + Pyridoxine 5-phosphate + phosphate  (cytosol)
   Genes: 1116138.3.3369.peg

8. Pyridoxine 5-Phosphate Oxidase (PDX5PO), EC 1.4.3.5
   O2 + Pyridoxine 5-phosphate → Hydrogen peroxide + Pyridoxal 5-phosphate  (cytosol)
   Genes: 1116138.3.2350.peg

9. pyridoxine 5-phosphate oxidase (anaerboic (PDX5PO2), EC 1.4.3.5
   NAD+ + Pyridoxine 5-phosphate → H+ + NADH + Pyridoxal 5-phosphate  (cytosol)

10. 4-(phosphonooxy)threonine:NAD oxidoreductase (POTOR)
   NAD+ + O-Phospho-4-hydroxy-L-threonine ⇌ 3-Amino-2-oxopropyl phosphate + CO2 + NADH  (cytosol)
   Genes: WP_000241259.1 or ECMP0215661_RS20480

11. Pyridoxamine Kinase (PYDAMK), EC 2.7.1.35
   ATP + Pyridoxamine → ADP + H+ + Pyridoxamine 5-phosphate  (cytosol)
   Genes: (WP_001751321.1 or ECMP0215661_RS08400 or ECMP0215661_RS12320) or (WP_000241660.1 or ECMP0215661_RS20725)

12. Pyridoxamine 5-Phosphate Oxidase (PYAM5POr), EC 1.4.3.5
   H2O + O2 + Pyridoxamine 5-phosphate → Hydrogen peroxide + Ammonium + Pyridoxal 5-phosphate  (cytosol)
   Genes: ECMP0215661_RS12310

13. Pyridoxal Kinase (PYDXK), EC 2.7.1.35
   ATP + Pyridoxal → ADP + H+ + Pyridoxal 5-phosphate  (cytosol)
   Genes: 1116138.3.2348_11.peg or 1116138.3.3219_11.peg

14. Pyridoxine Kinase (PYDXNK), EC 2.7.1.35
   ATP + Pyridoxine → ADP + H+ + Pyridoxine 5-phosphate  (cytosol)
   Genes: (ECMP0215661_RS12320 or ECMP0215661_RS08400 or WP_001751321.1) or (ECMP0215661_RS20725 or WP_000241660.1)

Genes: ECMP0215661_RS20720, WP_000781055.1, WP_000241259.1, ECMP0215661_RS20480, 1116138.3.1949.peg, 1116138.3.1435.peg, 1116138.3.2350.peg, 1116138.3.3369.peg, 1116138.3.1562_4.peg, 1116138.3.1563_4.peg, 1116138.3.3139_3.peg, 1116138.3.3772_4.peg, 1116138.3.486_6.peg, ECMP0215661_RS12310, WP_001751321.1, ECMP0215661_RS08400, ECMP0215661_RS12320, WP_000241660.1, ECMP0215661_RS20725, 1116138.3.2348_11.peg, 1116138.3.3219_11.peg